1-Acyl-sn-glycero-3-phosphoglycerol (N-C12:0) metabolism (SMP0683297)

Organism: Actinobacillus succinogenes
Category: Metabolite Pathway / Metabolic
Propagated by homology from SMP0653493

Description:
The metabolism of 1-Acyl-sn-glycero-3-phosphoethanolamine compounds represents a tightly coordinated sequence of biosynthetic and degradative processes that connect lipid metabolism with central carbon pathways such as glycolysis. The pathway typically begins with the formation of glycerol 3-phosphate, generated through the NADPH-dependent reduction of dihydroxyacetone phosphate (DHAP) by glycerol-3-phosphate dehydrogenase, linking the lipid pathway to glycolytic intermediates. This glycerol 3-phosphate then serves as a foundational scaffold for phospholipid biosynthesis. In the first acylation step, glycerol-3-phosphate acyltransferase transfers an acyl group from a corresponding acyl-CoA (such as lauroyl-, myristoyl-, or palmitoyl-CoA) to the sn-1 position, producing a lysophosphatidic acid (LysoPA) species. A second acyl chain, typically unsaturated, is added at the sn-2 position by 1-acylglycerol-3-phosphate O-acyltransferase, forming a fully acylated phosphatidic acid (PA). This PA is then activated by CDP-diglyceride synthetase using cytidine triphosphate (CTP) to yield CDP-diacylglycerol (CDP-DG), a key intermediate in the biosynthesis of phospholipids. Through the action of phosphatidylserine synthase, L-serine is incorporated to form phosphatidylserine (PS), which is subsequently decarboxylated by phosphatidylserine decarboxylase to produce phosphatidylethanolamine (PE). This PE can then undergo N-acylation of its ethanolamine headgroup, catalyzed by phospholipase A1, which transfers an additional acyl group (often saturated) from an acyl-CoA to form 1-Acyl-sn-glycero-3-phosphoethanolamine (N-acyl-PE). At this point, the N-acyl-PE molecule may function as a membrane-associated signaling or structural lipid. However, it can also be routed back into central metabolism. Glycerophosphoryl diester phosphodiesterase hydrolyzes the compound to yield 1-acyl-sn-glycerol 3-phosphate, ethanolamine, and a proton. The liberated ethanolamine is further catabolized by ethanolamine ammonia-lyase, which converts it into acetaldehyde and ammonia. Acetaldehyde is then oxidized by acetaldehyde dehydrogenase in the presence of NAD⁺ and Coenzyme A to form acetyl-CoA, a core metabolic intermediate that feeds directly into the TCA cycle or glycolysis via the acetyl-CoA.